Cardiolipin Biosynthesis CL(18:0/22:6(4Z,7Z,10Z,13Z,16Z,19Z)/16:0/20:2(11Z,14Z)) (SMP0651525)

Organism: Rattus norvegicus
Category: Metabolite Pathway / Metabolic
Propagated by homology from SMP0213645

Summary:
Cardiolipin (CL) is an important component of the inner mitochondrial membrane where it constitutes about 20% of the total lipid composition. It is essential for the optimal function of numerous enzymes that are involved in mitochondrial energy metabolism (Wikipedia). Cardiolipin biosynthesis occurs mainly in the mitochondria, but there also exists an alternative synthesis route for CDP-diacylglycerol that takes place in the endoplasmic reticulum. This second route may supplement this pathway. All membrane-localized enzymes are coloured dark green in the image. First, dihydroxyacetone phosphate (or glycerone phosphate) from glycolysis is used by the cytosolic enzyme glycerol-3-phosphate dehydrogenase [NAD(+)] to synthesize sn-glycerol 3-phosphate. Second, the mitochondrial outer membrane enzyme glycerol-3-phosphate acyltransferase esterifies an acyl-group to the sn-1 position of sn-glycerol 3-phosphate to form 1-acyl-sn-glycerol 3-phosphate (lysophosphatidic acid or LPA). Third, the enzyme 1-acyl-sn-glycerol-3-phosphate acyltransferase converts LPA into phosphatidic acid (PA or 1,2-diacyl-sn-glycerol 3-phosphate) by esterifying an acyl-group to the sn-2 position of the glycerol backbone. PA is then transferred to the inner mitochondrial membrane to continue cardiolipin synthesis. Fourth, magnesium-dependent phosphatidate cytidylyltransferase catalyzes the conversion of PA into CDP-diacylglycerol. Fifth, CDP-diacylglycerol--glycerol-3-phosphate 3-phosphatidyltransferase synthesizes phosphatidylglycerophosphate (PGP). Sixth, phosphatidylglycerophosphatase and protein-tyrosine phosphatase dephosphorylates PGP to form phosphatidylglycerol (PG). Last, cardiolipin synthase catalyzes the synthesis of cardiolipin by transferring a phosphatidyl group from a second CDP-diacylglycerol to PG. It requires a divalent metal cation cofactor.

References:
PMID 15057822, PMID 22673903, PMID 15489334, PMID 15632090